Arginine biosynthesis - Dehalococcoides mccartyi CG4
KEGG pathway dmy00220
Organism: Dehalococcoides mccartyi CG4 (Prokaryotes > Bacteria > Chloroflexota > Dehalococcoides)
The steps and any description are KEGG's general ones. This genome's genes are matched to them by orthology.
Class: Metabolism > Amino acid metabolism

## Ornithine biosynthesis, glutamate => ornithine (module M00028, complete in this genome)
1) L-Glutamate => N-Acetyl-L-glutamate. Acetyl-CoA + L-Glutamate <=> CoA + N-Acetyl-L-glutamate (R00259, EC 2.3.1.1). Catalysed by amino-acid N-acetyltransferase: X793_01965; glutamate N-acetyltransferase / amino-acid N-acetyltransferase: X793_05740.
2) N-Acetyl-L-glutamate => N-Acetyl-L-glutamate 5-phosphate. ATP + N-Acetyl-L-glutamate <=> ADP + N-Acetyl-L-glutamate 5-phosphate (R02649, EC 2.7.2.8). Catalysed by acetylglutamate kinase: X793_05745.
3) N-Acetyl-L-glutamate 5-phosphate => N-Acetyl-L-glutamate 5-semialdehyde. N-Acetyl-L-glutamate 5-semialdehyde + Orthophosphate + NADP+ <=> N-Acetyl-L-glutamate 5-phosphate + NADPH + H+ (R03443, EC 1.2.1.38). Catalysed by N-acetyl-gamma-glutamyl-phosphate reductase: argC (X793_07500).
4) N-Acetyl-L-glutamate 5-semialdehyde => N-Acetylornithine. N-Acetylornithine + 2-Oxoglutarate <=> N-Acetyl-L-glutamate 5-semialdehyde + L-Glutamate (R02283, EC 2.6.1.11). Catalysed by acetylornithine/N-succinyldiaminopimelate aminotransferase: X793_05750.
5) N-Acetylornithine <=> L-Ornithine. N-Acetylornithine + L-Glutamate <=> L-Ornithine + N-Acetyl-L-glutamate (R02282, EC 2.3.1.35). Catalysed by glutamate N-acetyltransferase / amino-acid N-acetyltransferase: X793_05740.

## Arginine biosynthesis, ornithine => arginine (module M00844, complete in this genome)
1) Carbamoyl phosphate + L-Ornithine => L-Citrulline. Carbamoyl phosphate + L-Ornithine <=> Orthophosphate + L-Citrulline (R01398, EC 2.1.3.3). Catalysed by ornithine carbamoyltransferase: X793_06390.
2) L-Citrulline + L-Aspartate => N-(L-Arginino)succinate. ATP + L-Citrulline + L-Aspartate <=> AMP + Diphosphate + N-(L-Arginino)succinate (R01954, EC 6.3.4.5). Catalysed by argininosuccinate synthase: X793_05760.
3) N-(L-Arginino)succinate => L-Arginine + Fumarate. N-(L-Arginino)succinate <=> Fumarate + L-Arginine (R01086, EC 4.3.2.1). Catalysed by argininosuccinate lyase: X793_05765.

## Ornithine-ammonia cycle (module M00978, partly present)
1) Ammonia => L-Glutamine. ATP + L-Glutamate + Ammonia <=> ADP + Orthophosphate + L-Glutamine (R00253, EC 6.3.1.2). Catalysed by glutamine synthetase: X793_05060, X793_06945.
2) L-Glutamine => Carbamoyl phosphate. 2 ATP + L-Glutamine + HCO3- + H2O <=> 2 ADP + Orthophosphate + L-Glutamate + Carbamoyl phosphate (R00575, EC 6.3.5.5). Catalysed by carbamoyl-phosphate synthase large subunit: X793_05440; carbamoyl-phosphate synthase small subunit: X793_05435.
3) Carbamoyl phosphate => L-Citrulline. Reaction R01398 (X793_06390), as in step 1 of module M00844.
4) L-Citrulline => N-(L-Arginino)succinate. Reaction R01954 (X793_05760), as in step 2 of module M00844.
5) N-(L-Arginino)succinate => L-Arginine. Reaction R01086 (X793_05765), as in step 3 of module M00844.
6) L-Arginine => CO2 + Ammonia. Reaction R13308. No gene is listed for this step.

## Further reactions
  L-Glutamine => Ammonia. L-Glutamine + H2O <=> L-Glutamate + Ammonia (R00256, EC 3.5.1.2, 6.3.5.5). Catalysed by carbamoyl-phosphate synthase large subunit: X793_05440; carbamoyl-phosphate synthase small subunit: X793_05435; phosphoribosylformylglycinamidine synthase subunit PurQ / glutaminase: X793_01575.

## Modules complete in this genome
  Ornithine biosynthesis, glutamate => ornithine (M00028)
  Arginine biosynthesis, ornithine => arginine (M00844)
